One subsystem of bh_ungapfilled_model (hariszaf/metabolic_toy_model), a genome-scale metabolic model of an organism or community that the file does not name: 4 reactions and 13 genes.
The model file names no subsystems; reactions are grouped by the subsystem or pathway that their identifiers have in BiGG, VMH, KEGG or MetaCyc, so a group may be only a fragment of its pathway.

- H2O + H+ + 2-Phenylacetamide ⇌ NH3 + PACT in the cytosol. 2-phenylacetamide amidohydrolase (EC 3.5.1.4), encoded by fig.6666666.990220.peg.1396 or fig.6666666.990220.peg.3148.
- NAD + CoA + Acetaldehyde ⇌ NADH + Acetyl-CoA + H+ in the cytosol. acetaldehyde:NAD+ oxidoreductase (CoA-acetylating) (EC 1.2.1.10), encoded by fig.6666666.990220.peg.2778 or fig.6666666.990220.peg.4363 or fig.6666666.990220.peg.4138 or fig.6666666.990220.peg.2584 or fig.6666666.990220.peg.4363.
- NAD + 4 H+ + (3S)-3-Hydroxyadipyl-CoA ⇌ NADH + 3-Oxoadipyl-CoA in the cytosol. (S)-3-hydroxyacyl-CoA:NAD+ oxidoreductase (EC 1.1.1.157, 1.1.1.35), encoded by fig.6666666.990220.peg.3257 or fig.6666666.990220.peg.2852 or fig.6666666.990220.peg.2853.
- 2-Oxoglutarate + L-Phenylalanine ⇌ L-Glutamate + Phenylpyruvate in the cytosol. L-Phenylalanine:2-oxoglutarate aminotransferase (EC 2.6.1.1, 2.6.1.5, 2.6.1.57), encoded by fig.6666666.990220.peg.4833 or fig.6666666.990220.peg.1037 or fig.6666666.990220.peg.392 or fig.6666666.990220.peg.4556.

Genes: fig.6666666.990220.peg.1396, fig.6666666.990220.peg.3148, fig.6666666.990220.peg.2778, fig.6666666.990220.peg.4363, fig.6666666.990220.peg.4138, fig.6666666.990220.peg.2584, fig.6666666.990220.peg.3257, fig.6666666.990220.peg.2852, fig.6666666.990220.peg.2853, fig.6666666.990220.peg.4833, fig.6666666.990220.peg.1037, fig.6666666.990220.peg.392, fig.6666666.990220.peg.4556

Subsystem: Phenylalanine metabolism